Lysine biosynthesis in Campylobacter gracilis ATCC 33236
Subsystem of EMBL GEMs Campylobacter gracilis ATCC 33236, a genome-scale metabolic model of Campylobacter gracilis ATCC 33236. It holds 3 reactions and 2 genes.
The model file names no subsystems; reactions are grouped by the subsystem or pathway that their identifiers have in BiGG, VMH, KEGG or MetaCyc, so a group may be only a fragment of its pathway.

- Acetyl-CoA + H2O + 2,3,4,5-Tetrahydrodipicolinate => Coenzyme A + N-Acetyl-L-2-amino-6-oxopimelate in the cytosol. L-2,3,4,5-tetrahydrodipicolinate N2-acetyltransferase (EC 2.3.1.89), encoded by WP_005873288.1.
- L-Glutamate + N-Acetyl-L-2-amino-6-oxopimelate <=> 2-Oxoglutarate + N6-Acetyl-LL-2,6-diaminoheptanedioate in the cytosol. E N-acetyl-L,L-diaminopimelate aminotransferase (EC 2.6.1.-), encoded by WP_005871949.1.
- H2O + N6-Acetyl-LL-2,6-diaminoheptanedioate <=> LL-2,6-Diaminoheptanedioate + Acetate in the cytosol. N-acetyl-L,L-diaminopimelate deacetylase (EC 3.5.1.47), no gene assigned.

Genes: WP_005871949.1, WP_005873288.1